SRR22360815_bin.4 (ParkinsonLab/Chicken_microbiome): erythro-tetrahydrobiopterin biosynthesis I
Organism: an organism or community that the file does not name
5 reactions and 1 gene.

1. GTP 7,8-8,9-dihydrolase, EC 3.5.4.16
   H2O + GTP => 2 H+ + Formate + 7,8-Dihydroneopterin 3'-triphosphate  (cytosol)
   Genes: k141_112088_10849_11418

2. formamidopyrimidine nucleoside triphosphate amidohydrolase, EC 3.5.4.16
   H2O + Formamidopyrimidine nucleoside triphosphate <=> H+ + Formate + 2,5-Diaminopyrimidine nucleoside triphosphate  (cytosol)
   Genes: k141_112088_10849_11418

3. 2,5-Diaminopyrimidine nucleoside triphosphate mutase, EC 3.5.4.16
   2,5-Diaminopyrimidine nucleoside triphosphate <=> 2,5-Diamino-6-(5'-triphosphoryl-3',4'-trihydroxy-2'-oxopentyl)- amino-4-oxopyrimidine  (cytosol)
   Genes: k141_112088_10849_11418

4. 2-Amino-4-hydroxy-6-(erythro-1,2,3-trihydroxypropyl) dihydropteridine triphosphate hydrolase, EC 3.5.4.16
   2,5-Diamino-6-(5'-triphosphoryl-3',4'-trihydroxy-2'-oxopentyl)- amino-4-oxopyrimidine => H2O + 7,8-Dihydroneopterin 3'-triphosphate  (cytosol)
   Genes: k141_112088_10849_11418

5. GTP 8,9-hydrolase, EC 3.5.4.16
   H2O + GTP => H+ + Formamidopyrimidine nucleoside triphosphate  (cytosol)
   Genes: k141_112088_10849_11418